One subsystem of 1283.78 (emmamglass/ProbioticsAndWomensHealth), a genome-scale metabolic model of Staphylococcus haemolyticus: 4 reactions and 3 genes.
The model file names no subsystems; reactions are grouped by the subsystem or pathway that their identifiers have in BiGG, VMH, KEGG or MetaCyc, so a group may be only a fragment of its pathway.
Gene identifiers with a prefix, such as mff:MFFC18_00420, appear to be sequence matches in KEGG and can belong to other species.

1. rxn07804, EC 1.-.-.-
   Trinitrotoluene + 2 NADPH + 2 H+ <=> 4-Hydroxylamino-2,6-dinitrotoluene + H2O + 2 NADP  (cytosol)
   Genes: mff:MFFC18_00420 or bbay:A4V04_05350

2. rxn07807, EC 1.-.-.-
   2 NADH + 2 H+ + Trinitrotoluene <=> H2O + 2 NAD + 4-Hydroxylamino-2,6-dinitrotoluene  (cytosol)
   Genes: mff:MFFC18_00420 or bbay:A4V04_05350

3. rxn07832, EC 1.-.-.-
   2 NADH + 2 H+ + Trinitrotoluene <=> 2-Hydroxylamino-4,6-dinitrotoluene + H2O + 2 NAD  (cytosol)
   Genes: mff:MFFC18_00420 or bbay:A4V04_05350

4. acetyl-CoA:2,4-diamino-6-nitrotoluene N-acetyltransferase, EC 2.3.1.5
   2,4-Diamino-6-nitrotoluene + Acetyl-CoA => 4-Acetamido-2-amino-6-nitrotoluene + CoA  (cytosol)
   Genes: pjd:Pjdr2_3277

Genes: mff:MFFC18_00420, bbay:A4V04_05350, pjd:Pjdr2_3277

Subsystem: Nitrotoluene degradation